1 (AndySomogyi/sbmlsolver): genome-scale metabolic model of an organism or community that the file does not name
File 1.sbml in the GitHub repository AndySomogyi/sbmlsolver.

The model has 118 reactions, 50 metabolites and 0 genes. Metabolites by compartment: default_compartment 50.

Subsystems (reactions, genes):
- Reactions with no subsystem: 118, 0